Lactobacillus plantarum strain Nizo2726 (Tjmoutinho/Lactobacillus): Steroid biosynthesis
Organism: Lactiplantibacillus plantarum
3 reactions and 1 gene.
The model file names no subsystems; reactions are grouped by the subsystem or pathway that their identifiers have in BiGG, VMH, KEGG or MetaCyc, so a group may be only a fragment of its pathway.

1. rxn07312, EC 2.1.1.41
   S-Adenosyl-L-methionine + Cycloartenol ⇌ S-Adenosyl-homocysteine + H+ + 24-Methylenecycloartanol  (cytosol)
   Genes: 1590_._206_._peg_._475

2. S-Adenosyl-L-methionine:zymosterol C-methyltransferase, EC 2.1.1.41
   S-Adenosyl-L-methionine + Zymosterol ⇌ S-Adenosyl-homocysteine + H+ + Fecosterol  (cytosol)
   Genes: 1590_._206_._peg_._475

3. (S)-2,3-Epoxysqualene mutase (cyclizing, lanosterol-forming), EC 5.4.99.7
   Lanosterol → Squalene 2,3-oxide  (cytosol)